One subsystem of 2702.107 (emmamglass/bacterialvaginosis_interactions), a genome-scale metabolic model of Gardnerella vaginalis: 4 reactions and 4 genes.
The model file names no subsystems; reactions are grouped by the subsystem or pathway that their identifiers have in BiGG, VMH, KEGG or MetaCyc, so a group may be only a fragment of its pathway.
Identifiers like gvg:HMPREF0421_20633 are KEGG genes, often of other species, which seem to stand in for this genome's matching genes.

1. Pyruvate Formate Lyase, EC 2.3.1.54
   CoA + Pyruvate <=> Acetyl-CoA + Formate  (cytosol)
   Genes: gvg:HMPREF0421_20633

2. NTP:pyruvate O2-phosphotransferase, EC 2.7.1.40
   NTP + Pyruvate <=> NDP + Phosphoenolpyruvate + H+  (cytosol)
   Genes: gvg:HMPREF0421_20976

3. Phosphoenolpyruvate Carboxylase, EC 4.1.1.31
   H2O + CO2 + Phosphoenolpyruvate <=> Oxaloacetate + Phosphate + H+  (cytosol)
   Genes: gvh:HMPREF9231_0029

4. Glyoxalase Ii, EC 3.1.2.6
   (R)-S-Lactoylglutathione + H2O <=> D-Lactate + GSH + H+  (cytosol)
   Genes: hde:HDEF_2129

Genes: gvg:HMPREF0421_20633, gvh:HMPREF9231_0029, gvg:HMPREF0421_20976, hde:HDEF_2129

Subsystem: Pyruvate metabolism